Histidine metabolism in an organism or community that the file does not name
Subsystem of Bordetella_SEED_model (SystemsBioinformatics/pub-data), a genome-scale metabolic model of an organism or community that the file does not name. It holds 17 reactions and 19 genes.
The model file names no subsystems; reactions are grouped by the subsystem or pathway that their identifiers have in BiGG, VMH, KEGG or MetaCyc, so a group may be only a fragment of its pathway.

- 2-Oxoglutarate + L-histidinol-phosphate <-> L-Glutamate + imidazole acetol-phosphate in the cytosol_0. 5 Amino 2 oxopentanoate 2 oxoglutarate aminotransferase (EC 2.6.1.9), encoded by (BP2194 or BP3769) and BP2194. PROTEIN_ASSOCIATION:((BP2194 or BP3769) and BP2194)
- H2O + N-Formyl-L-glutamate <-> L-Glutamate + Formate in the cytosol_0. N Formyl L glutamate amidohydrolase (EC 3.5.1.68), encoded by BP2725. PROTEIN_ASSOCIATION:BP2725
- L-Glutamate + Formamide -> H2O + N-Formimino-L-glutamate in the cytosol_0. N Formimino L glutamate formiminohydrolase (EC 3.5.3.8), encoded by BP3416. PROTEIN_ASSOCIATION:BP3416
- L-Glutamate + 5-Formiminotetrahydrofolate <-> Tetrahydrofolate + N-Formimino-L-glutamate in the cytosol_0. 5 Formiminotetrahydrofolate L glutamate N formiminotransferase (EC 2.1.2.5), encoded by BP0551. PROTEIN_ASSOCIATION:BP0551
- H2O + N-Formyl-L-aspartate <-> L-Aspartate + Formate in the cytosol_0. N Formyl L aspartate amidohydrolase (EC 3.5.1.15, 3.5.1.8), encoded by BP3506. PROTEIN_ASSOCIATION:BP3506
- ATP + PRPP -> PPi + H+ + Phosphoribosyl-ATP in the cytosol_0. 1 5 phospho D ribosyl ATP diphosphate phospho alpha D ribosyl transferase (EC 2.4.2.17), encoded by unknown gene and BP2189. PROTEIN_ASSOCIATION:(Unknown and BP2189)
- H2O + Phosphoribosyl-ATP -> PPi + 2 H+ + Phosphoribosyl-AMP in the cytosol_0. Phosphoribosyl ATP pyrophosphohydrolase (EC 3.6.1.31), encoded by BP3775 and BP3774. PROTEIN_ASSOCIATION:(BP3775 and BP3774)
- H2O + Phosphoribosyl-AMP <-> phosphoribosylformiminoaicar-phosphate in the cytosol_0. 1 5 phospho D ribosyl AMP 1 6 hydrolase (EC 3.5.4.19), encoded by BP3774 and BP3775. PROTEIN_ASSOCIATION:(BP3774 and BP3775)
- H+ + phosphoribosylformiminoaicar-phosphate <-> phosphoribulosylformimino-AICAR-phosphate in the cytosol_0. N 5 Phospho D ribosylformimino 5 amino 1 5 phospho D ribosyl 4 imidazolecarboxamide ketol isomerase (EC 5.3.1.16), encoded by BP3772. PROTEIN_ASSOCIATION:BP3772
- L-Glutamine + phosphoribulosylformimino-AICAR-phosphate -> 2 H+ + L-Glutamate + D-erythro-imidazol-glycerol-phosphate + AICAR in the cytosol_0. R04558 (EC 2.4.2.-, 4.1.3.-, 4.3.2.10), encoded by unknown gene and BP3771. PROTEIN_ASSOCIATION:(Unknown and BP3771)
- D-erythro-imidazol-glycerol-phosphate -> H2O + imidazole acetol-phosphate in the cytosol_0. D erythro 1 Imidazol 4 ylglycerol 3 phosphate hydro lyase (EC 4.2.1.19), encoded by BP3770. PROTEIN_ASSOCIATION:BP3770
- H2O + L-histidinol-phosphate -> Phosphate + L-Histidinol in the cytosol_0. L Histidinol phosphate phosphohydrolase (EC 3.1.3.15), encoded by BP0035. PROTEIN_ASSOCIATION:BP0035
- NAD + L-Histidinol <-> H+ + NADH + L-Histidinal in the cytosol_0. L Histidinol NAD plus oxidoreductase (EC 1.1.1.23), encoded by BP3768 or BP3768. PROTEIN_ASSOCIATION:(BP3768 or BP3768)
- H2O + NAD + L-Histidinal -> 2 H+ + NADH + L-Histidine in the cytosol_0. L histidinal NAD plus oxidoreductase (EC 1.1.1.23), encoded by BP3768 or BP3768. PROTEIN_ASSOCIATION:(BP3768 or BP3768)
- H+ + L-Histidine <-> CO2 + Histamine in the cytosol_0. L histidine carboxy lyase histamine forming (EC 4.1.1.22, 4.1.1.28), encoded by BP0215. PROTEIN_ASSOCIATION:BP0215
- H+ + H2O + 4-Imidazolone-5-propanoate -> N-Formimino-L-glutamate in the cytosol_0. 4 imidazolone 5 propanoate amidohydrolase (EC 3.5.2.7), encoded by BP0538. PROTEIN_ASSOCIATION:BP0538
- H2O + NAD + Imidazole acetaldehyde -> 2 H+ + NADH + 4-Imidazoleacetate in the cytosol_0. Imidazole acetaldehyde NAD plus oxidoreductase (EC 1.2.1.3), encoded by BP0360 or BP2157 or BP2303. PROTEIN_ASSOCIATION:(BP0360 or BP2157 or BP2303)

Genes: BP2194, BP3769, BP2189, BP0035, BP3768, BP2725, BP3774, BP3775, BP3772, BP0538, BP3506, BP3771, BP0360, BP2157, BP2303, BP3416, BP0215, BP3770, BP0551